Pathway: Nucleotide metabolism - Neisseria dumasiana
KEGG pathway ndu01232
Organism: Neisseria dumasiana (Prokaryotes > Bacteria > Betaproteobacteria > Neisseria)
The steps and any description are KEGG's general ones. This genome's genes are matched to them by orthology.
Class: Pathway map

Deoxyribonucleotide biosynthesis, ADP/GDP/CDP/UDP => dATP/dGTP/dCTP/dUTP (module M00053, complete in this genome):
1) ADP => dADP. dADP + Thioredoxin disulfide + H2O <=> Thioredoxin + ADP (R02017, EC 1.17.4.1). Catalysed by ribonucleoside-diphosphate reductase alpha chain: nrdA (LVJ88_04445); ribonucleoside-diphosphate reductase beta chain: nrdB (LVJ88_04465).
2) dADP <=> dATP. ATP + dADP <=> ADP + dATP (R01137, EC 2.7.4.6). Catalysed by nucleoside-diphosphate kinase: ndk (LVJ88_04850).
3) New starting compound: GDP => dGDP. dGDP + Thioredoxin disulfide + H2O <=> GDP + Thioredoxin (R02019, EC 1.17.4.1). Catalysed by ribonucleoside-diphosphate reductase alpha chain: nrdA; ribonucleoside-diphosphate reductase beta chain: nrdB.
4) dGDP <=> dGTP. ATP + dGDP <=> ADP + dGTP (R01857, EC 2.7.4.6). Catalysed by nucleoside-diphosphate kinase: ndk.
5) New starting compound: CDP => dCDP. dCDP + Thioredoxin disulfide + H2O <=> Thioredoxin + CDP (R02024, EC 1.17.4.1). Catalysed by ribonucleoside-diphosphate reductase alpha chain: nrdA; ribonucleoside-diphosphate reductase beta chain: nrdB.
6) dCDP <=> dCTP. ATP + dCDP <=> ADP + dCTP (R02326, EC 2.7.4.6). Catalysed by nucleoside-diphosphate kinase: ndk.
7) New starting compound: UDP <=> dUDP. dUDP + Thioredoxin disulfide + H2O <=> Thioredoxin + UDP (R02018, EC 1.17.4.1). Catalysed by ribonucleoside-diphosphate reductase alpha chain: nrdA; ribonucleoside-diphosphate reductase beta chain: nrdB.
8) dUDP <=> dUTP. ATP + dUDP <=> ADP + dUTP (R02331, EC 2.7.4.6). Catalysed by nucleoside-diphosphate kinase: ndk.

Pyrimidine deoxyribonucleotide biosynthesis, UDP => dTTP (module M00938, complete in this genome):
1) UDP <=> dUDP. Reaction R02018 (nrdA, nrdB), as in step 7 of module M00053.
2) dUDP <=> dUTP. Reaction R02331 (ndk), as in step 8 of module M00053.
3) dUTP => dUMP. dUTP + H2O <=> dUMP + Diphosphate (R02100, EC 3.6.1.23). Catalysed by dUTP diphosphatase: dut (LVJ88_08295).
4) dUMP => dTMP. dUMP + 5,10-Methylenetetrahydrofolate <=> Dihydrofolate + dTMP (R02101, EC 2.1.1.45). Catalysed by thymidylate synthase: LVJ88_01465.
5) dTMP => dTDP. ATP + dTMP <=> ADP + dTDP (R02094, EC 2.7.4.9). Catalysed by dTMP kinase: tmk (LVJ88_04605).
6) dTDP <=> dTTP. ATP + dTDP <=> ADP + dTTP (R02093, EC 2.7.4.6). Catalysed by nucleoside-diphosphate kinase: ndk.

Guanine ribonucleotide biosynthesis, IMP => GDP,GTP (module M00050, complete in this genome):
1) IMP => Xanthosine 5'-phosphate. IMP + NAD+ + H2O <=> Xanthosine 5'-phosphate + NADH + H+ (R01130, EC 1.1.1.205). Catalysed by IMP dehydrogenase: guaB (LVJ88_02285).
2) Xanthosine 5'-phosphate => GMP. ATP + Xanthosine 5'-phosphate + Ammonia <=> AMP + Diphosphate + GMP (R01230, EC 6.3.5.2). Catalysed by GMP synthase (glutamine-hydrolysing): guaA (LVJ88_09585). Alternatively: ATP + Xanthosine 5'-phosphate + L-Glutamine + H2O <=> AMP + Diphosphate + GMP + L-Glutamate (R01231, EC 6.3.5.2). Catalysed by GMP synthase (glutamine-hydrolysing): guaA.
3) GMP <=> GDP. ATP + GMP <=> ADP + GDP (R00332, EC 2.7.4.8). Catalysed by guanylate kinase: gmk (LVJ88_08635).
4) GDP <=> GTP. ATP + GDP <=> ADP + GTP (R00330, EC 2.7.4.6). Catalysed by nucleoside-diphosphate kinase: ndk.

Pyrimidine ribonucleotide biosynthesis, UMP => UDP/UTP,CDP/CTP (module M00052, complete in this genome):
1) UMP <=> UDP. ATP + UMP <=> ADP + UDP (R00158, EC 2.7.4.22). Catalysed by uridylate kinase: pyrH (LVJ88_00970).
2) UDP <=> UTP. ATP + UDP <=> ADP + UTP (R00156, EC 2.7.4.6). Catalysed by nucleoside-diphosphate kinase: ndk.
3) UTP => CTP. ATP + UTP + Ammonia <=> ADP + Orthophosphate + CTP (R00571, EC 6.3.4.2). Catalysed by CTP synthase: LVJ88_03615. Alternatively: ATP + UTP + L-Glutamine + H2O <=> ADP + Orthophosphate + CTP + L-Glutamate (R00573, EC 6.3.4.2). Catalysed by CTP synthase: LVJ88_03615.
4) CTP <=> CDP. ATP + CDP <=> ADP + CTP (R00570, EC 2.7.4.6). Catalysed by nucleoside-diphosphate kinase: ndk.

Adenine ribonucleotide biosynthesis, IMP => ADP,ATP (module M00049, complete in this genome):
1) IMP => N6-(1,2-Dicarboxyethyl)-AMP. GTP + IMP + L-Aspartate <=> GDP + Orthophosphate + N6-(1,2-Dicarboxyethyl)-AMP (R01135, EC 6.3.4.4). Catalysed by adenylosuccinate synthase: LVJ88_08770.
2) N6-(1,2-Dicarboxyethyl)-AMP => AMP. N6-(1,2-Dicarboxyethyl)-AMP <=> Fumarate + AMP (R01083, EC 4.3.2.2). Catalysed by adenylosuccinate lyase: purB (LVJ88_11430).
3) AMP <=> ADP. ATP + AMP <=> 2 ADP (R00127, EC 2.7.4.3). Catalysed by adenylate kinase: adk (LVJ88_05120).
4) ADP <=> ATP. ATP + NDP <=> ADP + Nucleoside triphosphate (R00331, EC 2.7.4.6). Catalysed by nucleoside-diphosphate kinase: ndk.

Adenine ribonucleotide degradation, AMP => Urate (module M00958, partly present):
1) AMP => IMP. Reaction R00181. No gene is listed for this step.
2) IMP => Inosine. IMP + H2O <=> Inosine + Orthophosphate (R01126, EC 3.1.3.5). Catalysed by 5'/3'-nucleotidase: surE (LVJ88_09570); 5'-nucleotidase / UDP-sugar diphosphatase: ushA (LVJ88_06745).
3) From the substrate of step 1: AMP => Adenosine. AMP + H2O <=> Adenosine + Orthophosphate (R00183, EC 3.1.3.5). Catalysed by 5'/3'-nucleotidase: surE; 5'-nucleotidase / UDP-sugar diphosphatase: ushA.
4) Adenosine => Inosine. Adenosine + H2O <=> Inosine + Ammonia (R01560, EC 3.5.4.4). Catalysed by purine-nucleoside/S-methyl-5'-thioadenosine phosphorylase / adenosine deaminase: pgeF (LVJ88_04950).
5) Inosine <=> Hypoxanthine. Inosine + Orthophosphate <=> Hypoxanthine + alpha-D-Ribose 1-phosphate (R01863, EC 2.4.2.1). Catalysed by purine-nucleoside/S-methyl-5'-thioadenosine phosphorylase / adenosine deaminase: pgeF.
6) Hypoxanthine => Xanthine. Reaction R01768 or R01769. No gene is listed for this step.
7) Xanthine => Urate. Reaction R02103 or R02107. No gene is listed for this step.

Guanine ribonucleotide degradation, GMP => Urate (module M00959, partly present):
1) GMP => Guanosine. GMP + H2O <=> Guanosine + Orthophosphate (R01227, EC 3.1.3.5). Catalysed by 5'/3'-nucleotidase: surE; 5'-nucleotidase / UDP-sugar diphosphatase: ushA.
2) Guanosine <=> Guanine. Guanosine + Orthophosphate <=> Guanine + alpha-D-Ribose 1-phosphate (R02147, EC 2.4.2.1). Catalysed by purine-nucleoside/S-methyl-5'-thioadenosine phosphorylase / adenosine deaminase: pgeF.
3) Guanine => Xanthine. Reaction R01676. No gene is listed for this step.
4) Xanthine => Urate. Reaction R02103 or R02107. No gene is listed for this step.

Further reactions:
- Adenine <=> AMP. AMP + Diphosphate <=> Adenine + 5-Phospho-alpha-D-ribose 1-diphosphate (R00190, EC 2.4.2.7). Catalysed by adenine phosphoribosyltransferase: LVJ88_08630.
- Hypoxanthine => IMP. IMP + Diphosphate <=> Hypoxanthine + 5-Phospho-alpha-D-ribose 1-diphosphate (R01132, EC 2.4.2.8). Catalysed by hypoxanthine phosphoribosyltransferase: LVJ88_10920.
- dGTP => Deoxyguanosine. dGTP + H2O <=> Deoxyguanosine + Triphosphate (R01856, EC 3.1.5.1). Catalysed by dGTPase: LVJ88_02225.
- dGMP => Deoxyguanosine. dGMP + H2O <=> Deoxyguanosine + Orthophosphate (R01968, EC 3.1.3.5). Catalysed by 5'/3'-nucleotidase: surE; 5'-nucleotidase / UDP-sugar diphosphatase: ushA.
- Guanine => GMP. GMP + Diphosphate <=> Guanine + 5-Phospho-alpha-D-ribose 1-diphosphate (R01229, EC 2.4.2.8). Catalysed by hypoxanthine phosphoribosyltransferase: LVJ88_10920.
- dGMP <=> dGDP. ATP + dGMP <=> ADP + dGDP (R02090, EC 2.7.4.8). Catalysed by guanylate kinase: gmk.
- Uracil => UMP. UMP + Diphosphate <=> Uracil + 5-Phospho-alpha-D-ribose 1-diphosphate (R00966, EC 2.4.2.9). Catalysed by uracil phosphoribosyltransferase: upp (LVJ88_09720).
- UMP => Uridine. UMP + H2O <=> Uridine + Orthophosphate (R00963, EC 3.1.3.5). Catalysed by 5'/3'-nucleotidase: surE; 5'-nucleotidase / UDP-sugar diphosphatase: ushA.
- Uridine => UMP. ATP + Uridine <=> ADP + UMP (R00964, EC 2.7.1.48). Catalysed by uridine kinase: udk (LVJ88_00355).
- Uridine => UMP. GTP + Uridine <=> GDP + UMP (R00968, EC 2.7.1.48). Catalysed by uridine kinase: udk.
- CMP => Cytidine. CMP + H2O <=> Cytidine + Orthophosphate (R00511, EC 3.1.3.5). Catalysed by 5'/3'-nucleotidase: surE; 5'-nucleotidase / UDP-sugar diphosphatase: ushA.
- Cytidine => CMP. ATP + Cytidine <=> ADP + CMP (R00513, EC 2.7.1.48). Catalysed by uridine kinase: udk.
- CMP <=> CDP. ATP + CMP <=> ADP + CDP (R00512, EC 2.7.4.25). Catalysed by CMP/dCMP kinase: cmk (LVJ88_04830).
- Cytidine => CMP. GTP + Cytidine <=> GDP + CMP (R00517, EC 2.7.1.48). Catalysed by uridine kinase: udk.
- dUMP => dUDP. ATP + dUMP <=> ADP + dUDP (R02098, EC 2.7.4.9). Catalysed by dTMP kinase: tmk.
- dUMP => Deoxyuridine. dUMP + H2O <=> Deoxyuridine + Orthophosphate (R02102, EC 3.1.3.5). Catalysed by 5'/3'-nucleotidase: surE; 5'-nucleotidase / UDP-sugar diphosphatase: ushA.
- dCMP => Deoxycytidine. dCMP + H2O <=> Deoxycytidine + Orthophosphate (R01664, EC 3.1.3.5). Catalysed by 5'/3'-nucleotidase: surE; 5'-nucleotidase / UDP-sugar diphosphatase: ushA.
- dCMP <=> dCDP. ATP + dCMP <=> ADP + dCDP (R01665, EC 2.7.4.25). Catalysed by CMP/dCMP kinase: cmk.
- dCTP => dUTP. dCTP + H2O <=> dUTP + Ammonia (R02325, EC 3.5.4.13). Catalysed by dCTP deaminase: dcd (LVJ88_08265).
- dTMP => Thymidine. dTMP + H2O <=> Thymidine + Orthophosphate (R01569, EC 3.1.3.5). Catalysed by 5'/3'-nucleotidase: surE; 5'-nucleotidase / UDP-sugar diphosphatase: ushA.
- dTTP => dTMP. dTTP + H2O <=> dTMP + Diphosphate (R11323, EC 3.6.1.-). Catalysed by nucleoside triphosphate pyrophosphatase: LVJ88_09895.
- Adenosine <=> Adenine. Adenosine + Orthophosphate <=> Adenine + alpha-D-Ribose 1-phosphate (R01561, EC 2.4.2.1). Catalysed by purine-nucleoside/S-methyl-5'-thioadenosine phosphorylase / adenosine deaminase: pgeF.
- Xanthine => Xanthosine 5'-phosphate. Xanthosine 5'-phosphate + Diphosphate <=> Xanthine + 5-Phospho-alpha-D-ribose 1-diphosphate (R02142, EC 2.4.2.8). Catalysed by hypoxanthine phosphoribosyltransferase: LVJ88_10920.
- Xanthosine 5'-phosphate => Xanthosine. Xanthosine 5'-phosphate + H2O <=> Xanthosine + Orthophosphate (R02719, EC 3.1.3.5). Catalysed by 5'/3'-nucleotidase: surE; 5'-nucleotidase / UDP-sugar diphosphatase: ushA.
- UTP => UMP. UTP + H2O <=> UMP + Diphosphate (R00662, EC 3.6.1.-). Catalysed by nucleoside triphosphate pyrophosphatase: LVJ88_09895.
- CTP => CMP. CTP + H2O <=> CMP + Diphosphate (R00515, EC 3.6.1.-). Catalysed by nucleoside triphosphate pyrophosphatase: LVJ88_09895.
- XTP => Xanthosine 5'-phosphate. XTP + H2O <=> Xanthosine 5'-phosphate + Diphosphate (R02720, EC 3.6.1.66). Catalysed by XTP/dITP diphosphohydrolase: rdgB (LVJ88_02090).
- dIDP <=> dITP. ATP + dIDP <=> ADP + dITP (R03530, EC 2.7.4.6). Catalysed by nucleoside-diphosphate kinase: ndk.
- dITP => 2'-Deoxyinosine 5'-phosphate. dITP + H2O <=> 2'-Deoxyinosine 5'-phosphate + Diphosphate (R03531, EC 3.6.1.66). Catalysed by XTP/dITP diphosphohydrolase: rdgB.
- 2'-Deoxyinosine 5'-phosphate => Deoxyinosine. 2'-Deoxyinosine 5'-phosphate + H2O <=> Deoxyinosine + Orthophosphate (R12958, EC 3.1.3.5). Catalysed by 5'/3'-nucleotidase: surE; 5'-nucleotidase / UDP-sugar diphosphatase: ushA.
- IDP <=> ITP. ATP + IDP <=> ADP + ITP (R00722, EC 2.7.4.6). Catalysed by nucleoside-diphosphate kinase: ndk.
- dAMP <=> dADP. ATP + dAMP <=> ADP + dADP (R01547, EC 2.7.4.3). Catalysed by adenylate kinase: adk.
- dAMP => Deoxyadenosine. dAMP + H2O <=> Deoxyadenosine + Orthophosphate (R02088, EC 3.1.3.5). Catalysed by 5'/3'-nucleotidase: surE; 5'-nucleotidase / UDP-sugar diphosphatase: ushA.

Modules complete in this genome:
- Adenine ribonucleotide biosynthesis, IMP => ADP,ATP (M00049)
- Guanine ribonucleotide biosynthesis, IMP => GDP,GTP (M00050)
- Pyrimidine ribonucleotide biosynthesis, UMP => UDP/UTP,CDP/CTP (M00052)
- Deoxyribonucleotide biosynthesis, ADP/GDP/CDP/UDP => dATP/dGTP/dCTP/dUTP (M00053)
- Pyrimidine deoxyribonucleotide biosynthesis, UDP => dTTP (M00938)
